Pathway: Butanoate metabolism - Microbacterium sp. Clip185
KEGG pathway mcli00650
Organism: Microbacterium sp. Clip185 (Prokaryotes > Bacteria > Actinomycetota > Microbacterium)
Genes are placed on KEGG's reference pathway by orthology. The organism may not use every step.
Only part of this genome's gene assignments is listed here.
Class: Metabolism > Carbohydrate metabolism

## Reactions
* 4-Aminobutanoate <=> Succinate semialdehyde. 4-Aminobutanoate + 2-Oxoglutarate <=> Succinate semialdehyde + L-Glutamate (R01648, EC 2.6.1.19). Catalysed by 4-aminobutyrate aminotransferase / (S)-3-amino-2-methylpropionate transaminase / 5-aminovalerate transaminase: gabT (PQV94_12360).
* Succinate <=> Fumarate. Quinone + Succinate <=> Hydroquinone + Fumarate (R02164, EC 1.3.5.1). Catalysed by succinate dehydrogenase flavoprotein subunit: sdhA (PQV94_03960).
* Pyruvate => Acetyl-CoA. Acetyl-CoA + Formate <=> CoA + Pyruvate (R00212, EC 2.3.1.54). Catalysed by formate C-acetyltransferase: pflB (PQV94_04975).
* Pyruvate => (S)-2-Acetolactate. (S)-2-Acetolactate + CO2 <=> 2 Pyruvate (R00226, EC 2.2.1.6). Catalysed by acetolactate synthase I/III small subunit: ilvN (PQV94_09125).
* Butanal => Butanoyl-CoA. Butanal + CoA + NAD+ <=> Butanoyl-CoA + NADH + H+ (R01172, EC 1.2.1.10). Catalysed by acetaldehyde dehydrogenase / alcohol dehydrogenase: adhE (PQV94_09115).
